Pathway: Peptidoglycan biosynthesis - Leptolyngbya sp. IPPAS B-1204
KEGG pathway lepi00550
Organism: Leptolyngbya sp. IPPAS B-1204 (Prokaryotes > Bacteria > Cyanobacteriota > Leptolyngbya)
Derived from the reference map by orthology, which does not show that the pathway is active here.
Only part of this genome's gene assignments is listed here.
Class: Metabolism > Glycan biosynthesis and metabolism

Reactions
* UDP-N-acetyl-alpha-D-glucosamine => UDP-N-acetyl-3-(1-carboxyvinyl)-D-glucosamine. Phosphoenolpyruvate + UDP-N-acetyl-alpha-D-glucosamine <=> UDP-N-acetyl-3-(1-carboxyvinyl)-D-glucosamine + Orthophosphate (R00660, EC 2.5.1.7). Catalysed by UDP-N-acetylglucosamine 1-carboxyvinyltransferase: murA (EDM05_66425).
* trans,trans-Farnesyl diphosphate => di-trans,poly-cis-Undecaprenyl diphosphate. trans,trans-Farnesyl diphosphate + 8 Isopentenyl diphosphate <=> di-trans,poly-cis-Undecaprenyl diphosphate + 8 Diphosphate (R06447, EC 2.5.1.31). Catalysed by undecaprenyl diphosphate synthase: uppS (EDM05_57375).
